Pantothenate and CoA biosynthesis in Latilactobacillus curvatus CRL 705
Subsystem of Lactobacillus curvatus CRL 705 (Tjmoutinho/Lactobacillus), a genome-scale metabolic model of Latilactobacillus curvatus CRL 705. It holds 11 reactions and 7 genes.
The model file names no subsystems; reactions are grouped by the subsystem or pathway that their identifiers have in BiGG, VMH, KEGG or MetaCyc, so a group may be only a fragment of its pathway.

1. ATP:pantothenate 4'-phosphotransferase (rxn12510_c), EC 2.7.1.33
   ATP + PAN ⇌ ADP + H+ + 4-phosphopantothenate  (cytosol)
   Genes: 1074451_._3_._peg_._1683 or 1074451_._3_._peg_._1683

2. (R)-4'-Phosphopantothenate:L-cysteine ligase (rxn09177_c), EC 6.3.2.5
   CTP + L-Cysteine + 4-phosphopantothenate → PPi + CMP + 2 H+ + (R)-4'-Phosphopantothenoyl-L-cysteine  (cytosol)
   Genes: 1074451_._3_._peg_._386

3. ATP:pantothenate 4'-phosphotransferase (rxn03047_c), EC 2.7.1.33
   ATP + N-Pantothenoylcysteine ⇌ ADP + H+ + (R)-4'-Phosphopantothenoyl-L-cysteine  (cytosol)
   Genes: 1074451_._3_._peg_._1683

4. N-[(R)-4'-Phosphopantothenoyl]-L-cysteine carboxy-lyase (rxn02341_c), EC 4.1.1.36
   H+ + (R)-4'-Phosphopantothenoyl-L-cysteine → CO2 + Phosphopantetheine  (cytosol)
   Genes: 1074451_._3_._peg_._386 and 1074451_._3_._peg_._386

5. ATP:pantetheine-4'-phosphate adenylyltransferase (rxn02175_c), EC 2.7.7.3
   ATP + Phosphopantetheine ⇌ PPi + Dephospho-CoA  (cytosol)
   Genes: 1074451_._3_._peg_._1268

6. ATP:dephospho-CoA 3'-phosphotransferase (rxn00100_c), EC 2.7.1.24
   ATP + Dephospho-CoA → ADP + CoA + H+  (cytosol)
   Genes: 1074451_._3_._peg_._116

7. ATP:pantothenate 4'-phosphotransferase (rxn02128_c), EC 2.7.1.33, 2.7.1.34
   ATP + Pantetheine ⇌ ADP + H+ + Phosphopantetheine  (cytosol)
   Genes: 1074451_._3_._peg_._1683

8. (R)-4'-Phosphopantothenate:L-cysteine ligase (rxn12512_c), EC 6.3.2.5, 6.3.2.51
   ATP + L-Cysteine + 4-phosphopantothenate → PPi + AMP + 2 H+ + (R)-4'-Phosphopantothenoyl-L-cysteine  (cytosol)
   Genes: 1074451_._3_._peg_._386

9. (R)-Pantoate:NADP+ 2-oxidoreductase (rxn01790_c), EC 1.1.1.169
   NADP + Pantoate ⇌ NADPH + H+ + 2-Dehydropantoate  (cytosol)
   Genes: (1074451_._3_._peg_._478 or 1074451_._3_._peg_._479) or (1074451_._3_._peg_._478 or 1074451_._3_._peg_._479)

10. 5,10-Methylenetetrahydrofolate:3-methyl-2-oxobutanoate hydroxymethyltransferase (rxn00912_c), EC 2.1.2.11
   H2O + 3-Methyl-2-oxobutanoate + 5-10-Methylenetetrahydrofolate ⇌ Tetrahydrofolate + 2-Dehydropantoate  (cytosol)
   Genes: 1074451_._3_._peg_._408

11. CoA:apo-[acyl-carrier-protein] pantetheinephosphotransferase (rxn06023_c), EC 2.7.8.-, 2.7.8.7
   CoA + apo-ACP → Adenosine 3-5-bisphosphate + ACP  (cytosol)

Genes: 1074451_._3_._peg_._386, 1074451_._3_._peg_._116, 1074451_._3_._peg_._1268, 1074451_._3_._peg_._1683, 1074451_._3_._peg_._478, 1074451_._3_._peg_._479, 1074451_._3_._peg_._408